Metabolic pathways - Campylobacter lanienae (part 2 of 5)
KEGG pathway clx01100
Organism: Campylobacter lanienae (Prokaryotes > Bacteria > Campylobacterota > Campylobacter)
Derived from the reference map by orthology, which does not show that the pathway is active here.

## Citrate cycle, first carbon oxidation, oxaloacetate => 2-oxoglutarate (module M00010, complete in this genome)
(1) Oxaloacetate + Acetyl-CoA <=> Citrate. Citrate + CoA <=> Acetyl-CoA + H2O + Oxaloacetate (R00351, EC 2.3.3.1, 2.3.3.5). Catalysed by citrate synthase: gltA (CLAN_0045); 2-methylcitrate synthase: prpC (CLAN_0439).
(2) Citrate <=> Isocitrate. Citrate <=> cis-Aconitate + H2O (R01325, EC 4.2.1.3). Catalysed by aconitate hydratase 2 / 2-methylisocitrate dehydratase: acnB (CLAN_1018). Then: Isocitrate <=> cis-Aconitate + H2O (R01900, EC 4.2.1.3). Catalysed by aconitate hydratase 2 / 2-methylisocitrate dehydratase: acnB. Alternatively: Citrate <=> Isocitrate (R01324, EC 4.2.1.3). Catalysed by aconitate hydratase 2 / 2-methylisocitrate dehydratase: acnB.
(3) Isocitrate <=> 2-Oxoglutarate. Isocitrate + NADP+ <=> Oxalosuccinate + NADPH + H+ (R01899, EC 1.1.1.42). Catalysed by isocitrate dehydrogenase: icd (CLAN_0851). Then: Oxalosuccinate <=> 2-Oxoglutarate + CO2 (R00268, EC 1.1.1.42). Catalysed by isocitrate dehydrogenase: icd. Alternatively: Isocitrate + NADP+ <=> 2-Oxoglutarate + CO2 + NADPH + H+ (R00267, EC 1.1.1.42). Catalysed by isocitrate dehydrogenase: icd.

## UDP-MurNAc biosynthesis, Fru-6P => UDP-MurNAc (module M00995, complete in this genome)
(1) D-Fructose 6-phosphate <=> D-Glucosamine 6-phosphate. L-Glutamine + D-Fructose 6-phosphate <=> L-Glutamate + D-Glucosamine 6-phosphate (R00768, EC 2.6.1.16). Catalysed by glutamine---fructose-6-phosphate transaminase (isomerizing): glmS (CLAN_0317).
(2) D-Glucosamine 6-phosphate <=> alpha-D-Glucosamine 1-phosphate. alpha-D-Glucosamine 1-phosphate <=> D-Glucosamine 6-phosphate (R02060, EC 5.4.2.10). Catalysed by phosphoglucosamine mutase: glmM (CLAN_1421).
(3) alpha-D-Glucosamine 1-phosphate <=> N-Acetyl-alpha-D-glucosamine 1-phosphate. Acetyl-CoA + alpha-D-Glucosamine 1-phosphate <=> CoA + N-Acetyl-alpha-D-glucosamine 1-phosphate (R05332, EC 2.3.1.157). Catalysed by bifunctional UDP-N-acetylglucosamine pyrophosphorylase / glucosamine-1-phosphate N-acetyltransferase: glmU (CLAN_0920).
(4) N-Acetyl-alpha-D-glucosamine 1-phosphate <=> UDP-N-acetyl-alpha-D-glucosamine. UTP + N-Acetyl-alpha-D-glucosamine 1-phosphate <=> Diphosphate + UDP-N-acetyl-alpha-D-glucosamine (R00416, EC 2.7.7.23). Catalysed by bifunctional UDP-N-acetylglucosamine pyrophosphorylase / glucosamine-1-phosphate N-acetyltransferase: glmU.
(5) UDP-N-acetyl-alpha-D-glucosamine <=> UDP-N-acetyl-3-(1-carboxyvinyl)-D-glucosamine. Phosphoenolpyruvate + UDP-N-acetyl-alpha-D-glucosamine <=> UDP-N-acetyl-3-(1-carboxyvinyl)-D-glucosamine + Orthophosphate (R00660, EC 2.5.1.7). Catalysed by UDP-N-acetylglucosamine 1-carboxyvinyltransferase: murA (CLAN_0691).
(6) UDP-N-acetyl-3-(1-carboxyvinyl)-D-glucosamine <=> UDP-N-acetylmuramate. UDP-N-acetylmuramate + NAD+ <=> UDP-N-acetyl-3-(1-carboxyvinyl)-D-glucosamine + NADH + H+ (R03191, EC 1.3.1.98). Catalysed by UDP-N-acetylmuramate dehydrogenase: murB (CLAN_1498). Alternatively: UDP-N-acetylmuramate + NADP+ <=> UDP-N-acetyl-3-(1-carboxyvinyl)-D-glucosamine + NADPH + H+ (R03192, EC 1.3.1.98). Catalysed by UDP-N-acetylmuramate dehydrogenase: murB.

## Tryptophan biosynthesis, chorismate => tryptophan (module M00023, complete in this genome)
(1) Chorismate <=> Anthranilate. Chorismate + Ammonia <=> Anthranilate + Pyruvate + H2O (R00985, EC 4.1.3.27). Catalysed by anthranilate synthase component I: trpE (CLAN_1325); anthranilate synthase/phosphoribosyltransferase: trpDG (CLAN_1326). Alternatively: Chorismate + L-Glutamine <=> Anthranilate + Pyruvate + L-Glutamate (R00986, EC 4.1.3.27). Catalysed by anthranilate synthase component I: trpE; anthranilate synthase/phosphoribosyltransferase: trpDG.
(2) Anthranilate <=> N-(5-Phospho-D-ribosyl)anthranilate. N-(5-Phospho-D-ribosyl)anthranilate + Diphosphate <=> Anthranilate + 5-Phospho-alpha-D-ribose 1-diphosphate (R01073, EC 2.4.2.18). Catalysed by anthranilate synthase/phosphoribosyltransferase: trpDG.
(3) N-(5-Phospho-D-ribosyl)anthranilate <=> 1-(2-Carboxyphenylamino)-1-deoxy-D-ribulose 5-phosphate (R03509, EC 5.3.1.24). Catalysed by phosphoribosylanthranilate isomerase: trpF (CLAN_1331).
(4) 1-(2-Carboxyphenylamino)-1-deoxy-D-ribulose 5-phosphate <=> Indoleglycerol phosphate. 1-(2-Carboxyphenylamino)-1-deoxy-D-ribulose 5-phosphate <=> Indoleglycerol phosphate + CO2 + H2O (R03508, EC 4.1.1.48). Catalysed by indole-3-glycerol phosphate synthase: trpC (CLAN_0972).
(5) Indoleglycerol phosphate <=> L-Tryptophan. L-Serine + Indoleglycerol phosphate <=> L-Tryptophan + D-Glyceraldehyde 3-phosphate + H2O (R02722, EC 4.2.1.20). Catalysed by tryptophan synthase alpha chain: trpA (CLAN_1333); tryptophan synthase beta chain: trpB (CLAN_1332).

## Threonine biosynthesis, aspartate => homoserine => threonine (module M00018, complete in this genome)
(1) L-Aspartate <=> 4-Phospho-L-aspartate. Reaction R00480 (lysC), as in step 1 of module M00016.
(2) 4-Phospho-L-aspartate <=> L-Aspartate 4-semialdehyde. Reaction R02291 (asd), as in step 2 of module M00016.
(3) L-Aspartate 4-semialdehyde <=> L-Homoserine. L-Homoserine + NAD+ <=> L-Aspartate 4-semialdehyde + NADH + H+ (R01773, EC 1.1.1.3). Catalysed by homoserine dehydrogenase: hom (CLAN_0262). Alternatively: L-Homoserine + NADP+ <=> L-Aspartate 4-semialdehyde + NADPH + H+ (R01775, EC 1.1.1.3). Catalysed by homoserine dehydrogenase: hom.
(4) L-Homoserine <=> O-Phospho-L-homoserine. ATP + L-Homoserine <=> ADP + O-Phospho-L-homoserine (R01771, EC 2.7.1.39). Catalysed by homoserine kinase: thrB (CLAN_1351).
(5) O-Phospho-L-homoserine <=> L-Threonine. O-Phospho-L-homoserine + H2O <=> L-Threonine + Orthophosphate (R01466, EC 4.2.3.1). Catalysed by threonine synthase: thrC (CLAN_0749).

## Ornithine biosynthesis, glutamate => ornithine (module M00028, complete in this genome)
(1) L-Glutamate <=> N-Acetyl-L-glutamate. Acetyl-CoA + L-Glutamate <=> CoA + N-Acetyl-L-glutamate (R00259, EC 2.3.1.1). Catalysed by amino-acid N-acetyltransferase: CLAN_1045; glutamate N-acetyltransferase / amino-acid N-acetyltransferase: argJ (CLAN_1105).
(2) N-Acetyl-L-glutamate <=> N-Acetyl-L-glutamate 5-phosphate. ATP + N-Acetyl-L-glutamate <=> ADP + N-Acetyl-L-glutamate 5-phosphate (R02649, EC 2.7.2.8). Catalysed by acetylglutamate kinase: argB (CLAN_0750).
(3) N-Acetyl-L-glutamate 5-phosphate <=> N-Acetyl-L-glutamate 5-semialdehyde. N-Acetyl-L-glutamate 5-semialdehyde + Orthophosphate + NADP+ <=> N-Acetyl-L-glutamate 5-phosphate + NADPH + H+ (R03443, EC 1.2.1.38). Catalysed by N-acetyl-gamma-glutamyl-phosphate reductase: argC (CLAN_0223).
(4) N-Acetyl-L-glutamate 5-semialdehyde <=> N-Acetylornithine. N-Acetylornithine + 2-Oxoglutarate <=> N-Acetyl-L-glutamate 5-semialdehyde + L-Glutamate (R02283, EC 2.6.1.11). Catalysed by acetylornithine/N-succinyldiaminopimelate aminotransferase: argD.
(5) N-Acetylornithine <=> L-Ornithine. N-Acetylornithine + L-Glutamate <=> L-Ornithine + N-Acetyl-L-glutamate (R02282, EC 2.3.1.35). Catalysed by glutamate N-acetyltransferase / amino-acid N-acetyltransferase: argJ.

## Guanine ribonucleotide biosynthesis, IMP => GDP,GTP (module M00050, complete in this genome)
(1) IMP <=> Xanthosine 5'-phosphate. IMP + NAD+ + H2O <=> Xanthosine 5'-phosphate + NADH + H+ (R01130, EC 1.1.1.205). Catalysed by IMP dehydrogenase: guaB (CLAN_1072).
(2) Xanthosine 5'-phosphate <=> GMP. ATP + Xanthosine 5'-phosphate + Ammonia <=> AMP + Diphosphate + GMP (R01230, EC 6.3.5.2). Catalysed by GMP synthase (glutamine-hydrolysing): guaA (CLAN_0577). Alternatively: ATP + Xanthosine 5'-phosphate + L-Glutamine + H2O <=> AMP + Diphosphate + GMP + L-Glutamate (R01231, EC 6.3.5.2). Catalysed by GMP synthase (glutamine-hydrolysing): guaA.
(3) GMP <=> GDP. ATP + GMP <=> ADP + GDP (R00332, EC 2.7.4.8). Catalysed by guanylate kinase: gmk (CLAN_0247).
(4) GDP <=> GTP. ATP + GDP <=> ADP + GTP (R00330, EC 2.7.4.6). Catalysed by nucleoside-diphosphate kinase: ndk.

## Pyrimidine ribonucleotide biosynthesis, UMP => UDP/UTP,CDP/CTP (module M00052, complete in this genome)
(1) UMP <=> UDP. ATP + UMP <=> ADP + UDP (R00158, EC 2.7.4.22). Catalysed by uridylate kinase: pyrH (CLAN_0627).
(2) UDP <=> UTP. ATP + UDP <=> ADP + UTP (R00156, EC 2.7.4.6). Catalysed by nucleoside-diphosphate kinase: ndk.
(3) UTP <=> CTP. ATP + UTP + Ammonia <=> ADP + Orthophosphate + CTP (R00571, EC 6.3.4.2). Catalysed by CTP synthase: pyrG (CLAN_1455). Alternatively: ATP + UTP + L-Glutamine + H2O <=> ADP + Orthophosphate + CTP + L-Glutamate (R00573, EC 6.3.4.2). Catalysed by CTP synthase: pyrG.
(4) CTP <=> CDP. ATP + CDP <=> ADP + CTP (R00570, EC 2.7.4.6). Catalysed by nucleoside-diphosphate kinase: ndk.

## ADP-LDmanHep biosynthesis, sedoheptulose-7P => ADP-LDmanHep (module M00064, complete in this genome)
(1) Sedoheptulose 7-phosphate <=> D-glycero-beta-D-manno-Heptose 7-phosphate (R05645, EC 5.3.1.28). Catalysed by D-sedoheptulose 7-phosphate isomerase: CLAN_0155, gmhA (CLAN_0184).
(2) D-glycero-beta-D-manno-Heptose 7-phosphate <=> D-glycero-beta-D-manno-Heptose 1,7-bisphosphate. ATP + D-glycero-beta-D-manno-Heptose 7-phosphate <=> ADP + D-glycero-beta-D-manno-Heptose 1,7-bisphosphate (R05646, EC 2.7.1.167). Catalysed by D-beta-D-heptose 7-phosphate kinase / D-beta-D-heptose 1-phosphate adenosyltransferase: waaE (CLAN_0183).
(3) D-glycero-beta-D-manno-Heptose 1,7-bisphosphate <=> D-glycero-beta-D-manno-Heptose 1-phosphate. D-glycero-beta-D-manno-Heptose 1,7-bisphosphate + H2O <=> D-glycero-beta-D-manno-Heptose 1-phosphate + Orthophosphate (R05647, EC 3.1.3.82). Catalysed by D-glycero-D-manno-heptose 1,7-bisphosphate phosphatase: gmhB (CLAN_0181).
(4) D-glycero-beta-D-manno-Heptose 1-phosphate <=> ADP-D-glycero-beta-D-manno-heptose. ATP + D-glycero-beta-D-manno-Heptose 1-phosphate <=> Diphosphate + ADP-D-glycero-beta-D-manno-heptose (R05644, EC 2.7.7.70). Catalysed by D-beta-D-heptose 7-phosphate kinase / D-beta-D-heptose 1-phosphate adenosyltransferase: waaE.
(5) ADP-D-glycero-beta-D-manno-heptose <=> ADP-L-glycero-beta-D-manno-heptose (R05176, EC 5.1.3.20). Catalysed by ADP-L-glycero-D-manno-heptose 6-epimerase: waaD (CLAN_0182).

## Pentose phosphate pathway, non-oxidative phase, fructose-6P => ribose-5P (module M00007, complete in this genome)
(1) D-Fructose 6-phosphate + D-Glyceraldehyde 3-phosphate <=> D-Erythrose 4-phosphate + D-Xylulose 5-phosphate (R01067, EC 2.2.1.1). Catalysed by transketolase: tkt (CLAN_1539).
(2) D-Erythrose 4-phosphate + D-Fructose 6-phosphate <=> Sedoheptulose 7-phosphate + D-Glyceraldehyde 3-phosphate. Sedoheptulose 7-phosphate + D-Glyceraldehyde 3-phosphate <=> D-Erythrose 4-phosphate + D-Fructose 6-phosphate (R08575, EC 2.2.1.2). Catalysed by transaldolase: tal (CLAN_0229).
(3) Sedoheptulose 7-phosphate + D-Glyceraldehyde 3-phosphate <=> D-Ribose 5-phosphate + D-Xylulose 5-phosphate (R01641, EC 2.2.1.1). Catalysed by transketolase: tkt.
(4) D-Xylulose 5-phosphate <=> D-Ribulose 5-phosphate. D-Ribulose 5-phosphate <=> D-Xylulose 5-phosphate (R01529, EC 5.1.3.1). Catalysed by ribulose-phosphate 3-epimerase: rpe (CLAN_0857).
(5) D-Ribulose 5-phosphate <=> D-Ribose 5-phosphate. D-Ribose 5-phosphate <=> D-Ribulose 5-phosphate (R01056, EC 5.3.1.6). Catalysed by ribose 5-phosphate isomerase B: rpiB (CLAN_0939).

## Coenzyme A biosynthesis, pantothenate => CoA (module M00120, complete in this genome)
(1) Pantothenate <=> D-4'-Phosphopantothenate. ATP + Pantothenate <=> ADP + D-4'-Phosphopantothenate (R03018, EC 2.7.1.33). Catalysed by type III pantothenate kinase: coaX (CLAN_0697).
(2) D-4'-Phosphopantothenate <=> (R)-4'-Phosphopantothenoyl-L-cysteine. CTP + D-4'-Phosphopantothenate + L-Cysteine <=> CMP + Diphosphate + (R)-4'-Phosphopantothenoyl-L-cysteine (R04231, EC 6.3.2.5). Catalysed by phosphopantothenoylcysteine decarboxylase / phosphopantothenate---cysteine ligase: dfp (CLAN_0921).
(3) (R)-4'-Phosphopantothenoyl-L-cysteine <=> Pantetheine 4'-phosphate. (R)-4'-Phosphopantothenoyl-L-cysteine <=> Pantetheine 4'-phosphate + CO2 (R03269, EC 4.1.1.36). Catalysed by phosphopantothenoylcysteine decarboxylase / phosphopantothenate---cysteine ligase: dfp.
(4) Pantetheine 4'-phosphate <=> Dephospho-CoA. ATP + Pantetheine 4'-phosphate <=> Diphosphate + Dephospho-CoA (R03035, EC 2.7.7.3). Catalysed by pantetheine-phosphate adenylyltransferase: coaD (CLAN_0687).
(5) Dephospho-CoA <=> CoA. ATP + Dephospho-CoA <=> ADP + CoA (R00130, EC 2.7.1.24). Catalysed by dephospho-CoA kinase: coaE (CLAN_0034).

## Biotin biosynthesis, pimeloyl-ACP/CoA => biotin (module M00123, complete in this genome)
(1) Pimeloyl-[acyl-carrier protein] <=> 8-Amino-7-oxononanoate. Pimeloyl-[acyl-carrier protein] + L-Alanine <=> 8-Amino-7-oxononanoate + Acyl-carrier protein + CO2 (R10124, EC 2.3.1.47). Catalysed by 8-amino-7-oxononanoate synthase: bioF (CLAN_0290).
(2) New starting compound: Pimeloyl-CoA <=> 8-Amino-7-oxononanoate. Pimeloyl-CoA + L-Alanine <=> 8-Amino-7-oxononanoate + CoA + CO2 (R03210, EC 2.3.1.47). Catalysed by 8-amino-7-oxononanoate synthase: bioF.
(3) 8-Amino-7-oxononanoate <=> 7,8-Diaminononanoate. S-Adenosyl-L-methionine + 8-Amino-7-oxononanoate <=> S-Adenosyl-4-methylthio-2-oxobutanoate + 7,8-Diaminononanoate (R03231, EC 2.6.1.62). Catalysed by adenosylmethionine---8-amino-7-oxononanoate aminotransferase: bioA (CLAN_0293).
(4) 7,8-Diaminononanoate <=> Dethiobiotin. ATP + 7,8-Diaminononanoate + CO2 <=> ADP + Orthophosphate + Dethiobiotin (R03182, EC 6.3.3.3). Catalysed by dethiobiotin synthetase: bioD (CLAN_0294).
(5) Dethiobiotin <=> Biotin. Dethiobiotin + Sulfur donor + 2 S-Adenosyl-L-methionine + 2 e- + 2 H+ <=> Biotin + 2 L-Methionine + 2 5'-Deoxyadenosine (R01078, EC 2.8.1.6). Catalysed by biotin synthase: bioB (CLAN_0047).

## Molybdenum cofactor biosynthesis, GTP => molybdenum cofactor (module M00880, complete in this genome)
(1) GTP <=> (8S)-3',8-Cyclo-7,8-dihydroguanosine 5'-triphosphate. GTP + S-Adenosyl-L-methionine + Reduced acceptor <=> (8S)-3',8-Cyclo-7,8-dihydroguanosine 5'-triphosphate + 5'-Deoxyadenosine + L-Methionine + Acceptor (R09394, EC 4.1.99.22). Catalysed by GTP 3',8-cyclase: moaA (CLAN_1377).
(2) (8S)-3',8-Cyclo-7,8-dihydroguanosine 5'-triphosphate <=> Precursor Z. (8S)-3',8-Cyclo-7,8-dihydroguanosine 5'-triphosphate + H2O <=> Precursor Z + Diphosphate (R11372, EC 4.6.1.17). Catalysed by cyclic pyranopterin monophosphate synthase: moaC (CLAN_1537).
(3) Precursor Z <=> Molybdopterin. Precursor Z + 2 Thiocarboxy-[sulfur-carrier protein] <=> Molybdopterin + 2 Sulfur-carrier protein (R09395, EC 2.8.1.12). Catalysed by molybdopterin synthase catalytic subunit: moaE (CLAN_1504).
(4) Molybdopterin <=> Adenylated molybdopterin. ATP + Molybdopterin <=> Diphosphate + Adenylated molybdopterin (R09726, EC 2.7.7.75). Catalysed by molybdopterin adenylyltransferase: mogA (CLAN_0789).
(5) Adenylated molybdopterin <=> Molybdoenzyme molybdenum cofactor. Adenylated molybdopterin + Molybdate <=> Molybdoenzyme molybdenum cofactor + AMP + H2O (R09735, EC 2.10.1.1). Catalysed by molybdopterin molybdotransferase: moeA2 (CLAN_0073), moeA1 (CLAN_0690).

## Menaquinone biosynthesis, modified futalosine pathway (module M00931, complete in this genome)
(1) Chorismate <=> 3-[(1-Carboxyvinyl)oxy]benzoate. Chorismate <=> 3-[(1-Carboxyvinyl)oxy]benzoate + H2O (R10666, EC 4.2.1.151). Catalysed by chorismate dehydratase: mqnA2 (CLAN_1399).
(2) 3-[(1-Carboxyvinyl)oxy]benzoate <=> 6-Amino-6-deoxyfutalosine. S-Adenosyl-L-methionine + 3-[(1-Carboxyvinyl)oxy]benzoate + H2O <=> 6-Amino-6-deoxyfutalosine + L-Methionine + HCO3- (R10667, EC 2.5.1.120). Catalysed by aminodeoxyfutalosine synthase: CLAN_0672.
(3) 6-Amino-6-deoxyfutalosine <=> Dehypoxanthine futalosine. 6-Amino-6-deoxyfutalosine + H2O <=> Dehypoxanthine futalosine + Adenine (R10668, EC 3.2.2.30). Catalysed by adenosylhomocysteine/aminodeoxyfutalosine nucleosidase: pfs (CLAN_1209).
(4) Dehypoxanthine futalosine <=> Cyclic dehypoxanthine futalosine. Dehypoxanthine futalosine + S-Adenosyl-L-methionine <=> Cyclic dehypoxanthine futalosine + 5'-Deoxyadenosine + L-Methionine (R08588, EC 1.21.98.1). Catalysed by cyclic dehypoxanthinyl futalosine synthase: mqnC (CLAN_0657).
(5) Cyclic dehypoxanthine futalosine <=> 1,4-Dihydroxy-6-naphthoate. Cyclic dehypoxanthine futalosine <=> 1,4-Dihydroxy-6-naphthoate + Glycerone (R08589, EC 4.1.99.29). Catalysed by 5,8-dihydroxy-2-naphthoate synthase: mqnD (CLAN_1496).

## Adenine ribonucleotide biosynthesis, IMP => ADP,ATP (module M00049, complete in this genome)
(1) IMP <=> N6-(1,2-Dicarboxyethyl)-AMP. GTP + IMP + L-Aspartate <=> GDP + Orthophosphate + N6-(1,2-Dicarboxyethyl)-AMP (R01135, EC 6.3.4.4). Catalysed by adenylosuccinate synthase: purA (CLAN_1311).
(2) N6-(1,2-Dicarboxyethyl)-AMP <=> AMP. N6-(1,2-Dicarboxyethyl)-AMP <=> Fumarate + AMP (R01083, EC 4.3.2.2). Catalysed by adenylosuccinate lyase: purB (CLAN_1637).
(3) AMP <=> ADP. ATP + AMP <=> 2 ADP (R00127, EC 2.7.4.3). Catalysed by adenylate kinase: adk (CLAN_1058).
(4) ADP <=> ATP. ATP + NDP <=> ADP + Nucleoside triphosphate (R00331, EC 2.7.4.6). Catalysed by nucleoside-diphosphate kinase: ndk.

## CMP-KDO biosynthesis, ribulose-5P => CMP-KDO (module M00063, complete in this genome)
(1) D-Ribulose 5-phosphate <=> D-Arabinose 5-phosphate. D-Arabinose 5-phosphate <=> D-Ribulose 5-phosphate (R01530, EC 5.3.1.13). Catalysed by arabinose-5-phosphate isomerase: kpsF (CLAN_1630).
(2) D-Arabinose 5-phosphate <=> 3-Deoxy-D-manno-octulosonate 8-phosphate. 3-Deoxy-D-manno-octulosonate 8-phosphate + Orthophosphate <=> Phosphoenolpyruvate + D-Arabinose 5-phosphate + H2O (R03254, EC 2.5.1.55). Catalysed by 2-dehydro-3-deoxyphosphooctonate aldolase (KDO 8-P synthase): kdsA (CLAN_1287).
(3) 3-Deoxy-D-manno-octulosonate 8-phosphate <=> 3-Deoxy-D-manno-octulosonate. 3-Deoxy-D-manno-octulosonate 8-phosphate + H2O <=> 3-Deoxy-D-manno-octulosonate + Orthophosphate (R03350, EC 3.1.3.45). Catalysed by 3-deoxy-D-manno-octulosonate 8-phosphate phosphatase (KDO 8-P phosphatase): kdsC (CLAN_1049).
(4) 3-Deoxy-D-manno-octulosonate <=> CMP-3-deoxy-D-manno-octulosonate. CTP + 3-Deoxy-D-manno-octulosonate <=> Diphosphate + CMP-3-deoxy-D-manno-octulosonate (R03351, EC 2.7.7.38). Catalysed by 3-deoxy-manno-octulosonate cytidylyltransferase (CMP-KDO synthetase): kdsB (CLAN_0748).

## Leucine biosynthesis, 2-oxoisovalerate => 2-oxoisocaproate (module M00432, complete in this genome)
(1) 3-Methyl-2-oxobutanoic acid + Acetyl-CoA <=> alpha-Isopropylmalate. alpha-Isopropylmalate + CoA <=> Acetyl-CoA + 3-Methyl-2-oxobutanoic acid + H2O (R01213, EC 2.3.3.13). Catalysed by 2-isopropylmalate synthase: CLAN_1022, leuA (CLAN_1146).
(2) alpha-Isopropylmalate => (2R,3S)-3-Isopropylmalate. alpha-Isopropylmalate <=> 2-Isopropylmaleate + H2O (R03968, EC 4.2.1.33). Catalysed by 3-isopropylmalate/(R)-2-methylmalate dehydratase large subunit: leuC (CLAN_1501); 3-isopropylmalate/(R)-2-methylmalate dehydratase small subunit: leuD (CLAN_1450). Then: (2R,3S)-3-Isopropylmalate <=> 2-Isopropylmaleate + H2O (R04001, EC 4.2.1.33). Catalysed by 3-isopropylmalate/(R)-2-methylmalate dehydratase large subunit: leuC; 3-isopropylmalate/(R)-2-methylmalate dehydratase small subunit: leuD.
(3) (2R,3S)-3-Isopropylmalate <=> 4-Methyl-2-oxopentanoate. (2R,3S)-3-Isopropylmalate + NAD+ <=> (2S)-2-Isopropyl-3-oxosuccinate + NADH + H+ (R04426, EC 1.1.1.85). Catalysed by 3-isopropylmalate dehydrogenase: leuB (CLAN_1449). Then: 4-Methyl-2-oxopentanoate + CO2 <=> (2S)-2-Isopropyl-3-oxosuccinate (R01652). Non-enzymatic.

## Fatty acid biosynthesis, initiation (module M00082, complete in this genome)
(1) Acetyl-CoA <=> Malonyl-CoA. ATP + Acetyl-CoA + HCO3- <=> ADP + Orthophosphate + Malonyl-CoA (R00742, EC 6.4.1.2). Catalysed by acetyl-CoA carboxylase, biotin carboxylase subunit: accC (CLAN_1522); acetyl-CoA carboxylase carboxyl transferase subunit alpha: accA (CLAN_1171); acetyl-CoA carboxylase carboxyl transferase subunit beta: accD (CLAN_0334); acetyl-CoA carboxylase biotin carboxyl carrier protein: accB (CLAN_1521).
(2) Malonyl-CoA <=> Malonyl-[acyl-carrier protein]. Malonyl-CoA + Acyl-carrier protein <=> CoA + Malonyl-[acyl-carrier protein] (R01626, EC 2.3.1.39). Catalysed by [acyl-carrier-protein] S-malonyltransferase: fabD (CLAN_1210).
(3) From the substrate of step 1: Acetyl-CoA <=> Acetyl-[acyl-carrier protein]. Reaction R01624. No gene is listed for this step.
(4) Acetyl-[acyl-carrier protein] + Malonyl-[acyl-carrier protein] <=> Acetoacetyl-[acp]. Reaction R04355 (CLAN_1490, fabF, CLAN_1487), as in step 1 of module M00083.
- Alternative to steps 3-4: Acetyl-CoA + Malonyl-[acyl-carrier protein] <=> Acetoacetyl-[acp]. Acetyl-CoA + Malonyl-[acyl-carrier protein] <=> Acetoacetyl-[acp] + CoA + CO2 (R10707, EC 2.3.1.180). Catalysed by 3-oxoacyl-[acyl-carrier-protein] synthase III: CLAN_0431, fabH (CLAN_1362).

## GDP-DDmanHep biosynthesis, sedoheptulose-7P => GDP-DDmanHep (module M01028, complete in this genome)
(1) Sedoheptulose 7-phosphate <=> D-glycero-alpha-D-manno-Heptose 7-phosphate (R09769, EC 5.3.1.28). Catalysed by D-sedoheptulose 7-phosphate isomerase: CLAN_0155, gmhA.
(2) D-glycero-alpha-D-manno-Heptose 7-phosphate <=> D-glycero-alpha-D-manno-Heptose 1,7-bisphosphate. D-glycero-alpha-D-manno-Heptose 7-phosphate + ATP <=> D-glycero-alpha-D-manno-Heptose 1,7-bisphosphate + ADP (R09770, EC 2.7.1.168). Catalysed by D-glycero-alpha-D-manno-heptose-7-phosphate kinase: CLAN_0156.
(3) D-glycero-alpha-D-manno-Heptose 1,7-bisphosphate <=> D-glycero-alpha-D-manno-Heptose 1-phosphate. D-glycero-alpha-D-manno-Heptose 1,7-bisphosphate + H2O <=> D-glycero-alpha-D-manno-Heptose 1-phosphate + Orthophosphate (R09771, EC 3.1.3.83). Catalysed by D-glycero-D-manno-heptose 1,7-bisphosphate phosphatase: gmhB.
(4) D-glycero-alpha-D-manno-Heptose 1-phosphate <=> GDP-D-glycero-alpha-D-manno-heptose. D-glycero-alpha-D-manno-Heptose 1-phosphate + GTP <=> GDP-D-glycero-alpha-D-manno-heptose + Diphosphate (R09772, EC 2.7.7.71). Catalysed by D-glycero-alpha-D-manno-heptose 1-phosphate guanylyltransferase: CLAN_0154.

## Serine biosynthesis, glycerate-3P => serine (module M00020, complete in this genome)
(1) 3-Phospho-D-glycerate <=> 3-Phosphonooxypyruvate. 3-Phospho-D-glycerate + NAD+ <=> 3-Phosphonooxypyruvate + NADH + H+ (R01513, EC 1.1.1.95). Catalysed by D-3-phosphoglycerate dehydrogenase / 2-oxoglutarate reductase: serA (CLAN_0617).
(2) 3-Phosphonooxypyruvate <=> O-Phospho-L-serine. O-Phospho-L-serine + 2-Oxoglutarate <=> 3-Phosphonooxypyruvate + L-Glutamate (R04173, EC 2.6.1.52). Catalysed by phosphoserine aminotransferase: serC (CLAN_0337).
(3) O-Phospho-L-serine <=> L-Serine. O-Phospho-L-serine + H2O <=> L-Serine + Orthophosphate (R00582, EC 3.1.3.3). Catalysed by phosphoserine phosphatase: serB (CLAN_0228).

## Proline biosynthesis, glutamate => proline (module M00015, complete in this genome)
(1) L-Glutamate <=> L-Glutamyl 5-phosphate. ATP + L-Glutamate <=> ADP + L-Glutamyl 5-phosphate (R00239, EC 2.7.2.11). Catalysed by glutamate 5-kinase: proB (CLAN_1229).
(2) L-Glutamyl 5-phosphate <=> L-Glutamate 5-semialdehyde. L-Glutamate 5-semialdehyde + Orthophosphate + NADP+ <=> L-Glutamyl 5-phosphate + NADPH + H+ (R03313, EC 1.2.1.41). Catalysed by glutamate-5-semialdehyde dehydrogenase: proA (CLAN_0471).
(3) L-Glutamate 5-semialdehyde <=> (S)-1-Pyrroline-5-carboxylate. L-Glutamate 5-semialdehyde <=> (S)-1-Pyrroline-5-carboxylate + H2O (R03314). Non-enzymatic.
(4) (S)-1-Pyrroline-5-carboxylate <=> L-Proline. L-Proline + NADP+ <=> (S)-1-Pyrroline-5-carboxylate + NADPH + H+ (R01251, EC 1.5.1.2). Catalysed by pyrroline-5-carboxylate reductase: proC (CLAN_0014).

## Dissimilatory nitrate reduction, nitrate => ammonia (module M00530, complete in this genome)
(1) Nitrate <=> Nitrite. Nitrite + Acceptor + H2O <=> Nitrate + Reduced acceptor (R00798, EC 1.7.99.-). Catalysed by nitrate reductase (cytochrome): napA (CLAN_0933); nitrate reductase (cytochrome), electron transfer subunit: napB (CLAN_0930). Alternatively: 2 Ferrocytochrome + Nitrate <=> 2 Ferricytochrome + Nitrite + H2O (R03071, EC 1.9.6.1). Catalysed by nitrate reductase (cytochrome): napA.
(2) Nitrite <=> Ammonia. Ammonia + 2 H2O + 6 Ferricytochrome c <=> Nitrite + 6 Ferrocytochrome c + 6 H+ (R05712, EC 1.7.2.2). Catalysed by nitrite reductase (cytochrome c-552): nrfA (CLAN_0314); cytochrome c nitrite reductase small subunit: nrfH (CLAN_0313).

## Phosphatidylethanolamine (PE) biosynthesis, PA => PS => PE (module M00093, complete in this genome)
(1) Phosphatidate <=> CDP-diacylglycerol. CTP + Phosphatidate <=> Diphosphate + CDP-diacylglycerol (R01799, EC 2.7.7.41). Catalysed by phosphatidate cytidylyltransferase: cdsA (CLAN_1386).
(2) CDP-diacylglycerol <=> Phosphatidylserine. CDP-diacylglycerol + L-Serine <=> CMP + Phosphatidylserine (R01800, EC 2.7.8.8). Catalysed by CDP-diacylglycerol---serine O-phosphatidyltransferase: pssA (CLAN_1147).
(3) Phosphatidylserine <=> Phosphatidylethanolamine. Phosphatidylserine <=> Phosphatidylethanolamine + CO2 (R02055, EC 4.1.1.65). Catalysed by phosphatidylserine decarboxylase: psd (CLAN_0694), CLAN_1148.

## Arginine biosynthesis, ornithine => arginine (module M00844, complete in this genome)
(1) Carbamoyl phosphate + L-Ornithine <=> L-Citrulline. Carbamoyl phosphate + L-Ornithine <=> Orthophosphate + L-Citrulline (R01398, EC 2.1.3.3). Catalysed by ornithine carbamoyltransferase: argF (CLAN_0018).
(2) L-Citrulline + L-Aspartate <=> N-(L-Arginino)succinate. ATP + L-Citrulline + L-Aspartate <=> AMP + Diphosphate + N-(L-Arginino)succinate (R01954, EC 6.3.4.5). Catalysed by argininosuccinate synthase: argG (CLAN_0776).
(3) N-(L-Arginino)succinate <=> L-Arginine + Fumarate. N-(L-Arginino)succinate <=> Fumarate + L-Arginine (R01086, EC 4.3.2.1). Catalysed by argininosuccinate lyase: argH (CLAN_1122).

## UDP-BacNAc4NAc biosynthesis, UDP-GlcNAc => UDP-BacNAc4NAc (module M01010, complete in this genome)
(1) UDP-N-acetyl-alpha-D-glucosamine <=> UDP-2-acetamido-4-dehydro-2,6-dideoxyglucose. UDP-N-acetyl-alpha-D-glucosamine <=> UDP-2-acetamido-4-dehydro-2,6-dideoxyglucose + H2O (R10266, EC 4.2.1.135). Catalysed by UDP-N-acetylglucosamine 4,6-dehydratase: pglF (CLAN_1155).
(2) UDP-2-acetamido-4-dehydro-2,6-dideoxyglucose <=> UDP-2-acetamido-4-amino-2,4,6-trideoxy-alpha-D-glucose. UDP-2-acetamido-4-amino-2,4,6-trideoxy-alpha-D-glucose + 2-Oxoglutarate <=> UDP-2-acetamido-4-dehydro-2,6-dideoxyglucose + L-Glutamate (R04529, EC 2.6.1.34). Catalysed by UDP-N-acetylbacillosamine transaminase: pglE (CLAN_1156).
(3) UDP-2-acetamido-4-amino-2,4,6-trideoxy-alpha-D-glucose <=> UDP-N,N'-diacetylbacillosamine. UDP-2-acetamido-4-amino-2,4,6-trideoxy-alpha-D-glucose + Acetyl-CoA <=> UDP-N,N'-diacetylbacillosamine + CoA (R10099, EC 2.3.1.203). Catalysed by UDP-N-acetylbacillosamine N-acetyltransferase: pglD (CLAN_0357).

## CMP-Leg5Ac7Ac biosynthesis, UDP-BacNAc4NAc => CMP-Leg5Ac7Ac (module M01011, complete in this genome)
(1) UDP-N,N'-diacetylbacillosamine <=> 2,4-Diacetamido-2,4,6-trideoxy-D-mannopyranose. UDP-N,N'-diacetylbacillosamine + H2O <=> UDP + 2,4-Diacetamido-2,4,6-trideoxy-D-mannopyranose (R10187, EC 3.2.1.184). Catalysed by GDP/UDP-N,N'-diacetylbacillosamine 2-epimerase (hydrolysing): legG (CLAN_1242).
(2) 2,4-Diacetamido-2,4,6-trideoxy-D-mannopyranose <=> N,N'-Diacetyllegionaminate. 2,4-Diacetamido-2,4,6-trideoxy-D-mannopyranose + Phosphoenolpyruvate + H2O <=> N,N'-Diacetyllegionaminate + Orthophosphate (R10304, EC 2.5.1.101). Catalysed by N,N'-diacetyllegionaminate synthase: legI (CLAN_1241).
(3) N,N'-Diacetyllegionaminate <=> CMP-N,N'-diacetyllegionaminate. CTP + N,N'-Diacetyllegionaminate <=> CMP-N,N'-diacetyllegionaminate + Diphosphate (R10182, EC 2.7.7.82). Catalysed by CMP-N,N'-diacetyllegionaminic acid synthase: legF (CLAN_1245).

## Cysteine biosynthesis, serine => cysteine (module M00021, complete in this genome)
(1) L-Serine <=> O-Acetyl-L-serine. L-Serine + Acetyl-CoA <=> O-Acetyl-L-serine + CoA (R00586, EC 2.3.1.30). Catalysed by serine O-acetyltransferase: cysE (CLAN_0683).
(2) O-Acetyl-L-serine + Hydrogen sulfide <=> L-Cysteine. O-Acetyl-L-serine + Hydrogen sulfide <=> L-Cysteine + Acetate (R00897, EC 2.5.1.47). Catalysed by cysteine synthase: cysK (CLAN_0772).

## Phosphate acetyltransferase-acetate kinase pathway, acetyl-CoA => acetate (module M00579, complete in this genome)
(1) Acetyl-CoA <=> Acetyl phosphate. Acetyl-CoA + Orthophosphate <=> CoA + Acetyl phosphate (R00230, EC 2.3.1.8). Catalysed by phosphate acetyltransferase: pta (CLAN_0376).
(2) Acetyl phosphate <=> Acetate. ATP + Acetate <=> ADP + Acetyl phosphate (R00315, EC 2.7.2.1). Catalysed by acetate kinase: ackA (CLAN_0375).

## UDP-Galf biosynthesis, UDP-Glc => UDP-Galf (module M01004, complete in this genome)
(1) UDP-glucose <=> UDP-alpha-D-galactose (R00291, EC 5.1.3.2). Catalysed by UDP-glucose 4-epimerase: gne (CLAN_0194).
(2) UDP-alpha-D-galactose <=> UDP-alpha-D-galactofuranose (R00505, EC 5.4.99.9). Catalysed by UDP-galactopyranose mutase: glf (CLAN_1263).

## Citrate cycle (TCA cycle, Krebs cycle) (module M00009, partly present)
(1) Acetyl-CoA + Oxaloacetate <=> Citrate. Reaction R00351 (gltA, prpC), as in step 1 of module M00010.
(2) Citrate <=> Isocitrate. Reaction R01325 (acnB), as in step 2 of module M00010. Then: Reaction R01900 (acnB), as in step 2 of module M00010. Alternatively: Reaction R01324 (acnB), as in step 2 of module M00010.
(3) Isocitrate <=> 2-Oxoglutarate. Reaction R01899 (icd), as in step 3 of module M00010. Then: Reaction R00268 (icd), as in step 3 of module M00010. Alternatively: Reaction R00267 (icd), as in step 3 of module M00010.
(4) 2-Oxoglutarate + Enzyme N6-(lipoyl)lysine => [Dihydrolipoyllysine-residue succinyltransferase] S-succinyldihydrolipoyllysine. Reaction R00621 then R03316 or R01700. No gene is listed for this step.
(5) [Dihydrolipoyllysine-residue succinyltransferase] S-succinyldihydrolipoyllysine => Succinyl-CoA + Enzyme N6-(dihydrolipoyl)lysine. Reaction R02570. No gene is listed for this step.
(6) Enzyme N6-(dihydrolipoyl)lysine <=> Enzyme N6-(lipoyl)lysine. Reaction R07618. No gene is listed for this step.
- Alternative to steps 4-5: 2-Oxoglutarate <=> Succinyl-CoA. 2 Reduced ferredoxin + Succinyl-CoA + CO2 + 2 H+ <=> 2 Oxidized ferredoxin + 2-Oxoglutarate + CoA (R01197, EC 1.2.7.11, 1.2.7.3). Catalysed by 2-oxoglutarate/2-oxoacid ferredoxin oxidoreductase subunit alpha: oorA (CLAN_0848); 2-oxoglutarate/2-oxoacid ferredoxin oxidoreductase subunit beta: oorB (CLAN_0847); 2-oxoglutarate ferredoxin oxidoreductase subunit delta: oorD (CLAN_0849); 2-oxoglutarate ferredoxin oxidoreductase subunit gamma: oorC (CLAN_0846).
(7) Succinyl-CoA <=> Succinate. Succinyl-CoA + Acetate <=> Acetyl-CoA + Succinate (R10343, EC 2.8.3.18). Catalysed by succinyl-CoA:acetate CoA-transferase: CLAN_0745.
(8) Succinate <=> Fumarate. Quinone + Succinate <=> Hydroquinone + Fumarate (R02164, EC 1.3.5.1). Catalysed by succinate dehydrogenase flavoprotein subunit: frdA (CLAN_1062); succinate dehydrogenase iron-sulfur subunit: frdB (CLAN_1063); succinate dehydrogenase subunit C: frdC (CLAN_1061).
(9) Fumarate <=> (S)-Malate. (S)-Malate <=> Fumarate + H2O (R01082, EC 4.2.1.2). Catalysed by fumarate hydratase, class II: fumC (CLAN_1095).
